Cardiolipin Biosynthesis CL(10:0/16:1(11Z)/18:1(9Z)/24:1(9Z)) (PW005410)

Organism: Saccharomyces cerevisiae S288C
Source: YMDB

Reactions of these enzymes among the pathway's metabolites
1. PA(10:0/16:1(11Z)) + Hydrogen Ion + Cytidine triphosphate => Pyrophosphate + CDP-DG(10:0/16:1(11Z)); enzyme: Phosphatidate cytidylyltransferase (CDS1), Phosphatidate cytidylyltransferase, mitochondrial (TAM41)
2. CDP-DG(10:0/16:1(11Z)) + Glycerol 3-phosphate => PGP(16:0/16:0) + Hydrogen Ion + Cytidine monophosphate; enzyme: CDP-diacylglycerol--glycerol-3-phosphate 3-phosphatidyltransferase (PGS1)
3. PGP(16:0/16:0) + water => phosphate + PG(16:0/16:0); enzyme: Phosphatidylglycerophosphatase GEP4, mitochondrial (GEP4)
4. PG(16:0/16:0) + CDP-DG(18:1(9Z)/24:1(9Z)) => Cytidine monophosphate + Hydrogen Ion + CL(10:0/16:1(11Z)/18:1(9Z)/24:1(9Z)); enzyme: Cardiolipin synthase (CRD1)
5. CL(10:0/16:1(11Z)/18:1(9Z)/24:1(9Z)) => 1-MLCL(0:0/16:0/16:0/16:0); enzyme: Cld1p (N1P9W4)
6. 2-MLCL(16:0/16:0/16:0/0:0) => CL(10:0/16:1(11Z)/18:1(9Z)/24:1(9Z)); enzyme: Taz1p (N1NWI7)

Proteins
Probable 1-acyl-sn-glycerol-3-phosphate acyltransferase (SLC1, YDL052C, P33333); Glycerol-3-phosphate O-acyltransferase 1 (GPT1, YBL011W, P32784); Glycerol-3-phosphate O-acyltransferase 2 (GPT2, YKR067W, P36148); Lysophospholipid acyltransferase (ALE1, YOR175C, Q08548); CDP-diacylglycerol--glycerol-3-phosphate 3-phosphatidyltransferase (PGS1, YCL004W, P25578); Phosphatidate cytidylyltransferase (CDS1, YBR029C, P38221); Cardiolipin synthase (CRD1, YDL142C, Q07560); Lipase 5 (TGL5, YOR081C, Q12043); Lipase 4 (TGL4, YKR089C, P36165); Phosphatidylglycerophosphatase GEP4, mitochondrial (GEP4, YHR100C, P38812); Taz1p (N1NWI7); Cld1p (N1P9W4); Mitochondrial distribution and morphology protein 35 (MDM35, YKL053C-A, O60200); Mitochondrial distribution and morphology protein 10 (MDM10, YAL010C, P18409); Maintenance of mitochondrial morphology protein 1 (MMM1, YLL006W, P41800); Mitochondrial distribution and morphology protein 34 (MDM34, YGL219C, P53083); Phosphatidate cytidylyltransferase, mitochondrial (TAM41, YGR046W, P53230); Protein UPS1, mitochondrial (UPS1, YLR193C, Q05776); Lysophosphatidic acid:oleoyl-CoA acyltransferase 1 (LOA1, YPR139C, Q06508); Mitochondrial distribution and morphology protein 12 (MDM12, YOL009C, Q92328)

Metabolites
Coenzyme A; Glycerol 3-phosphate; Pyrophosphate; LPA(16:0/0:0); Cytidine triphosphate; Palmityl-CoA; Dihydroxyacetone phosphate; Cytidine monophosphate; NADPH; NADP; hexadec-2-enoyl-CoA; palmitoyl-CoA; hydron; water; phosphate; PA(16:0/16:1(9Z)); CL(10:0/16:1(11Z)/18:1(9Z)/24:1(9Z)); 1-MLCL(0:0/16:0/16:0/16:0); 2-MLCL(16:0/16:0/16:0/0:0); CDP-DG(10:0/16:1(11Z)); CDP-DG(18:1(9Z)/24:1(9Z)); PA(10:0/16:1(11Z)); PGP(16:0/16:0); PG(16:0/16:0); Glycerone phosphate